aerobic respiration II (cytochrome c) (yeast) in Ectocarpus
Subsystem of phaeogem Ectocarpus sp6 SP, a genome-scale metabolic model of Ectocarpus. It holds 4 reactions and 44 genes.

- a ubiquinol [cytosol] + 2 an oxidized c-type cytochrome [extracellular] → 2 H+ [extracellular] + a ubiquinone [cytosol] + 2 a reduced c-type cytochrome [extracellular]. ubiquinol-cytochrome-c reductase, encoded by (Ecto_sp6_S_contig16_4495_1) or (Ecto_sp6_S_contig323_9819_1) or (Ecto_sp6_S_contig37_10719_1) or (Ecto_sp6_S_contig63_15253_1) or (Ecto_sp6_S_contig7_16180_1) or (Ecto_sp6_S_contig37_10715_1) or (Ecto_sp6_S_contig65_15387_1).
- 8 H+ [cytosol] + dioxygen [cytosol] + 4 a reduced c-type cytochrome [extracellular] → 4 H+ [extracellular] + 2 H2O [cytosol] + 4 an oxidized c-type cytochrome [extracellular]. cytochrome-c oxidase, encoded by (Ecto_sp6_S_contig7_16129_1) or (Ecto_sp6_S_contig29_8665_1) or (Ecto_sp6_S_contig323_9814_1) or (Ecto_sp6_S_contig49_13058_1) or (Ecto_sp6_S_contig328_9842_1 and Ecto_sp6_S_contig323_9814_1) or (Ecto_sp6_S_contig323_9818_1) or (Ecto_sp6_S_contig328_9842_1) or (Ecto_sp6_S_contig61_15013_1) or (Ecto_sp6_S_contig117_1812_1) or (Ecto_sp6_S_contig37_10703_1).
- a ubiquinone + NADH + H+ → a ubiquinol + NAD+ in the cytosol. NADH dehydrogenase (ubiquinone-8 ), encoded by (Ecto_sp6_S_contig2_5982_1) or (Ecto_sp6_S_contig34_10163_1) or (Ecto_sp6_S_contig21_6575_1) or (Ecto_sp6_S_contig8_16985_1) or (Ecto_sp6_S_contig35_10482_1) or (Ecto_sp6_S_contig75_16633_1) or (Ecto_sp6_S_contig40_11714_1) or (Ecto_sp6_S_contig61_14935_1) or (Ecto_sp6_S_contig41_11965_1) or (Ecto_sp6_S_contig51_13545_1) or (Ecto_sp6_S_contig2_5789_1) or (Ecto_sp6_S_contig7_16145_1) or (Ecto_sp6_S_contig27_8144_1) or (Ecto_sp6_S_contig323_9813_1 and Ecto_sp6_S_contig328_9836_1) or (Ecto_sp6_S_contig38_10933_1) or (Ecto_sp6_S_contig328_9839_1) or (Ecto_sp6_S_contig328_9838_1) or (Ecto_sp6_S_contig52_13695_1) or (Ecto_sp6_S_contig28_8480_1) or (Ecto_sp6_S_contig62_15070_1) or (Ecto_sp6_S_contig24_7415_1) or (Ecto_sp6_S_contig323_9820_1) or (Ecto_sp6_S_contig42_12146_1).
- a ubiquinone + succinate → a ubiquinol + fumarate in the cytosol. succinate dehydrogenase (irreversible), encoded by (Ecto_sp6_S_contig81_17373_1) or (Ecto_sp6_S_contig37_10780_1) or (Ecto_sp6_S_contig40_11707_1) or (Ecto_sp6_S_contig6_14709_1).